One subsystem of Generated by homology with MetaCyc database (JunGeng/Microbiota-D3), a genome-scale metabolic model of Blautia hansenii DSM 20583: 3 reactions and 3 genes.

1. fumarase;fumarate hydratase;fumarase C;fumarase A;fumarase B, EC 4.2.1.2
   (S)-malate <-> fumarate + H2O  (system)
   Genes: CGC63_RS11240

2. citrate synthase, EC 2.3.3.16, 2.3.3.1
   acetyl-CoA + oxaloacetate + H2O -> citrate + CoA + H+  (system)
   Genes: CGC63_RS11650

3. isocitrate dehydrogenase;NADP-dependent isocitrate dehydrogenase;NADP+-dependent isocitrate dehydrogenase, EC 1.1.1.42
   NADP+ + D-threo-isocitrate <-> 2-oxoglutarate + CO2 + NADPH  (system)
   Genes: CGC63_RS07530

Subsystem: TCA cycle VIII (helicobacter)